# Cardiolipin Biosynthesis CL(i-13:0/i-19:0/i-18:0/a-15:0) (SMP0059397, PW060336)

Organism: Homo sapiens
Category: Metabolite Pathway / Disease

## Summary
Cardiolipin (CL) is an important component of the inner mitochondrial membrane where it constitutes about 20% of the total lipid composition. It is essential for the optimal function of numerous enzymes that are involved in mitochondrial energy metabolism. (Wikipedia) Cardiolipin biosynthesis occurs mainly in the mitochondria, but there also exists an alternative synthesis route for CDP-diacylglycerol that takes place in the endoplasmic reticulum. This second route may supplement this pathway. All membrane-localized enzymes are coloured dark green in the image. First, dihydroxyacetone phosphate (or glycerone phosphate) from glycolysis is used by the cytosolic enzyme glycerol-3-phosphate dehydrogenase [NAD(+)] to synthesize sn-glycerol 3-phosphate. Second, the mitochondrial outer membrane enzyme glycerol-3-phosphate acyltransferase esterifies an acyl-group to the sn-1 position of sn-glycerol 3-phosphate to form 1-acyl-sn-glycerol 3-phosphate (lysophosphatidic acid or LPA). Third, the enzyme 1-acyl-sn-glycerol-3-phosphate acyltransferase converts LPA into phosphatidic acid (PA or 1,2-diacyl-sn-glycerol 3-phosphate) by esterifying an acyl-group to the sn-2 position of the glycerol backbone. PA is then transferred to the inner mitochondrial membrane to continue cardiolipin synthesis. Fourth, magnesium-dependent phosphatidate cytidylyltransferase catalyzes the conversion of PA into CDP-diacylglycerol. Fifth, CDP-diacylglycerol--glycerol-3-phosphate 3-phosphatidyltransferase synthesizes phosphatidylglycerophosphate (PGP). Sixth, phosphatidylglycerophosphatase and protein-tyrosine phosphatase dephosphorylates PGP to form phosphatidylglycerol (PG). Last, cardiolipin synthase catalyzes the synthesis of cardiolipin by transferring a phosphatidyl group from a second CDP-diacylglycerol to PG. It requires a divalent metal cation cofactor. Newly synthesized cardiolipins undergo remodeling, a process carried out by the enzyme tafazzin. A mutated tafazzin gene disrupts this post-synthetic remodeling and causes Barth syndrome (BTHS), an X-linked human disease (PMID: 16973164). BTHS patients seem to lack acyl specificity and consequently, many potential cardiolipin species can exist (PMID: 16226238).

## Reactions
1. NADH + Dihydroxyacetone phosphate + Hydrogen Ion => NAD + Glycerol 3-phosphate; catalysed by Glycerol-3-phosphate dehydrogenase [NAD(+)], cytoplasmic (GPD1)
2. Isotridecanoyl-CoA + Glycerol 3-phosphate => Coenzyme A + LPA(i-13:0/0:0); catalysed by Glycerol-3-phosphate acyltransferase 1, mitochondrial (GPAM)
3. LPA(i-13:0/0:0) + Isononadecanoyl-CoA => Coenzyme A + PA(i-13:0/i-19:0); catalysed by 1-acyl-sn-glycerol-3-phosphate acyltransferase epsilon (AGPAT5)
4. Cytidine triphosphate + PA(i-13:0/i-19:0) => CDP-DG(i-13:0/i-19:0) + Pyrophosphate; catalysed by Phosphatidate cytidylyltransferase 2 (CDS2); EC 2.7.7.41
5. CDP-DG(i-13:0/i-19:0) + Glycerol 3-phosphate => PGP(i-13:0/i-19:0) + Cytidine monophosphate; catalysed by CDP-diacylglycerol--glycerol-3-phosphate 3-phosphatidyltransferase, mitochondrial (PGS1); EC 2.7.8.5
6. PGP(i-13:0/i-19:0) + Water => PG(i-13:0/i-19:0) + Phosphate; catalysed by Phosphatidylglycerophosphatase and protein-tyrosine phosphatase 1 (PTPMT1)
7. CDP-DG(i-18:0/a-15:0) + PG(i-13:0/i-19:0) => CL(i-13:0/i-19:0/i-18:0/a-15:0) + Cytidine monophosphate; catalysed by Cardiolipin synthase (CRLS1)

## Linked pathways
Glycolysis via Dihydroxyacetone phosphate

## Proteins
Phosphatidate cytidylyltransferase 2 (CDS2, O95674); Cardiolipin synthase (CRLS1, Q9UJA2); CDP-diacylglycerol--glycerol-3-phosphate 3-phosphatidyltransferase, mitochondrial (PGS1, Q32NB8); Glycerol-3-phosphate acyltransferase 1, mitochondrial (GPAM, Q9HCL2); Glycerol-3-phosphate dehydrogenase [NAD(+)], cytoplasmic (GPD1, P21695); Phosphatidylglycerophosphatase and protein-tyrosine phosphatase 1 (PTPMT1, Q8WUK0); 1-acyl-sn-glycerol-3-phosphate acyltransferase epsilon (AGPAT5, Q9NUQ2)

## Metabolites
CDP-DG(i-13:0/i-19:0); CDP-DG(i-18:0/a-15:0); CL(i-13:0/i-19:0/i-18:0/a-15:0); Coenzyme A; Cytidine monophosphate; Cytidine triphosphate; Dihydroxyacetone phosphate; Glycerol 3-phosphate; Hydrogen Ion; Isononadecanoyl-CoA; Isotridecanoyl-CoA; LPA(i-13:0/0:0); NAD; NADH; PA(i-13:0/i-19:0); PG(i-13:0/i-19:0); PGP(i-13:0/i-19:0); Phosphate; Pyrophosphate; Water

## References
PMID 16678169, PMID 21173190, PMID 22409430, PMID 18238778, PMID 16460752, PMID 24549054, PMID 7772607, PMID 14702039, PMID 17974005